Thiamine metabolism in Psychrobacter cryohalolentis
Subsystem of Psychrobacter_cryohalolentis_S24_bc20__testmultiplegenomes.RAST.fbamodel (TheMEMOLab/SalmonMicrobialGenomeAtlas_SMGA), a genome-scale metabolic model of Psychrobacter cryohalolentis. It holds 8 reactions and 5 genes.
The model file names no subsystems; reactions are grouped by the subsystem or pathway that their identifiers have in BiGG, VMH, KEGG or MetaCyc, so a group may be only a fragment of its pathway.

- ATP + Toxopyrimidine -> ADP + H+ + 4-Amino-5-phosphomethyl-2-methylpyrimidine in the cytosol_0. ATP:4-amino-5-hydroxymethyl-2-methylpyrimidine 5-phosphotransferase (EC 2.7.1.49), encoded by Psychrobacter_cryohalolentis_S24_bc20__testmultiplegenomes.RAST.CDS.187.
- ATP + H+ + 4-Amino-5-phosphomethyl-2-methylpyrimidine -> ADP + 4-Amino-2-methyl-5-diphosphomethylpyrimidine in the cytosol_0. ATP:4-amino-2-methyl-5-phosphomethylpyrimidine phosphotransferase (EC 2.7.4.7), encoded by Psychrobacter_cryohalolentis_S24_bc20__testmultiplegenomes.RAST.CDS.187.
- 4-Methyl-5--2-phosphoethyl-thiazole + 4-Amino-2-methyl-5-diphosphomethylpyrimidine -> PPi + Thiamine phosphate in the cytosol_0. 2 methyl 4 amino 5 hydroxymethylpyrimidine diphosphate 4 methyl 5 2 phosphoethyl thiazole 2 methyl 4 aminopyridine 5 methenyltransferase (EC 2.5.1.3), encoded by Psychrobacter_cryohalolentis_S24_bc20__testmultiplegenomes.RAST.CDS.746.
- ATP + H+ + Thiamine phosphate -> ADP + TPP in the cytosol_0. ATP:thiamin-phosphate phosphotransferase (EC 2.7.4.16), encoded by Psychrobacter_cryohalolentis_S24_bc20__testmultiplegenomes.RAST.CDS.2574.
- 2 H+ + 4-Amino-2-methyl-5-diphosphomethylpyrimidine + 2-(2-Carboxy-4-methylthiazol-5-yl)ethyl phosphate -> CO2 + PPi + Thiamine phosphate in the cytosol_0. thiamine phosphate diphosphorylase (EC 2.5.1.3), encoded by Psychrobacter_cryohalolentis_S24_bc20__testmultiplegenomes.RAST.CDS.746.
- S-Adenosyl-L-methionine + AIR <-> Formate + L-Methionine + H+ + CO + 4-Amino-5-phosphomethyl-2-methylpyrimidine + 5'-Deoxyadenosine in the cytosol_0. thiC gene name (EC 4.1.99.17), encoded by Psychrobacter_cryohalolentis_S24_bc20__testmultiplegenomes.RAST.CDS.96.
- Pyruvate + H+ + Glyceraldehyde3-phosphate -> CO2 + 1-deoxy-D-xylulose5-phosphate in the cytosol_0. 1-Deoxy-D-xylulose-5-phosphate pyruvate-lyase (carboxylating) (EC 2.2.1.7), encoded by Psychrobacter_cryohalolentis_S24_bc20__testmultiplegenomes.RAST.CDS.270.
- ATP + Thiamin -> TPP + H+ + AMP in the cytosol_0. ATP thiamine diphosphotransferase (EC 2.7.6.2), encoded by unknown gene.

Genes: Psychrobacter_cryohalolentis_S24_bc20__testmultiplegenomes.RAST.CDS.746, Psychrobacter_cryohalolentis_S24_bc20__testmultiplegenomes.RAST.CDS.187, Psychrobacter_cryohalolentis_S24_bc20__testmultiplegenomes.RAST.CDS.270, Psychrobacter_cryohalolentis_S24_bc20__testmultiplegenomes.RAST.CDS.2574, Psychrobacter_cryohalolentis_S24_bc20__testmultiplegenomes.RAST.CDS.96